Organism: Homo sapiens
Category: Metabolic

Summary
A triglyceride (TG, triacylglycerol, TAG, or triacylglyceride) is an ester derived from glycerol and three fatty acids. Triglycerides are the main constituents of body fat in humans and other animals, as well as vegetable fat. They are also present in the blood to enable the bidirectional transference of adipose fat and blood glucose from the liver, and are a major component of human skin oils. (Wikipedia) De novo biosynthesis of triglycerides is also known as the phosphatidic acid pathway, and it is mainly associated with the liver and adipose tissue. All membrane-localized enzymes are coloured dark green in the image. First, dihydroxyacetone phosphate (or glycerone phosphate) from glycolysis is used by the cytosolic enzyme glycerol-3-phosphate dehydrogenase [NAD(+)] to synthesize sn-glycerol 3-phosphate. Second, the mitochondrial outer membrane enzyme glycerol-3-phosphate acyltransferase esterifies an acyl-group to the sn-1 position of sn-glycerol 3-phosphate to form 1-acyl-sn-glycerol 3-phosphate (lysophosphatidic acid or LPA). The next three steps are localized to the endoplasmic reticulum membrane. The enzyme 1-acyl-sn-glycerol-3-phosphate acyltransferase converts LPA into phosphatidic acid (1,2-diacyl-sn-glycerol 3-phosphate) by esterifying an acyl-group to the sn-2 position of the glycerol backbone. Next, magnesium-dependent phosphatidate phosphatase catalyzes the conversion of phosphatidic acid into diacylglycerol. Last, the enzyme diacylglycerol O-acyltransferase synthesizes triacylglycerol from diacylglycerol and a fatty acyl-CoA.

Steps
1. NADH + Dihydroxyacetone phosphate + Hydrogen Ion => NAD + Glycerol 3-phosphate; catalyst: Glycerol-3-phosphate dehydrogenase [NAD(+)], cytoplasmic (GPD1)
2. Pentadecanoyl-CoA + Glycerol 3-phosphate => Coenzyme A + LPA(15:0/0:0); catalyst: Glycerol-3-phosphate acyltransferase 1, mitochondrial (GPAM)
3. Pentadecanoyl-CoA + LPA(15:0/0:0) => Coenzyme A + PA(15:0/15:0); catalyst: 1-acyl-sn-glycerol-3-phosphate acyltransferase alpha (AGPAT1)
4. Water + PA(15:0/15:0) => Phosphate + DG(15:0/15:0/0:0); catalyst: Phosphatidate phosphatase LPIN1 (LPIN1)
5. Gondoyl-CoA + DG(15:0/15:0/0:0) => Coenzyme A + TG(15:0/15:0/20:1(11Z)); catalyst: Diacylglycerol O-acyltransferase 1 (DGAT1)

Linked pathways
Glycolysis via Dihydroxyacetone phosphate

Proteins
Glycerol-3-phosphate acyltransferase 1, mitochondrial (GPAM, Q9HCL2); Glycerol-3-phosphate dehydrogenase [NAD(+)], cytoplasmic (GPD1, P21695); 1-acyl-sn-glycerol-3-phosphate acyltransferase alpha (AGPAT1, Q99943); Diacylglycerol O-acyltransferase 1 (DGAT1, O75907); Phosphatidate phosphatase LPIN1 (LPIN1, Q14693)

Metabolites
Coenzyme A; DG(15:0/15:0/0:0); Dihydroxyacetone phosphate; Glycerol 3-phosphate; Gondoyl-CoA; Hydrogen Ion; LPA(15:0/0:0); NAD; NADH; PA(15:0/15:0); Pentadecanoyl-CoA; Phosphate; TG(15:0/15:0/20:1(11Z)); Water

References
PMID 18238778, PMID 21873652, PMID 16214399, PMID 8944226, PMID 24549054, PMID 7772607, PMID 14702039, PMID 17974005

Pathway: De Novo Triacylglycerol Biosynthesis TG(15:0/15:0/20:1(11Z)) (SMP0016959, PW017834)